Pyruvate metabolism in Bacteroidales bacterium UBA4181
Subsystem of 1950545.0 (lanl/friendlyNets), a genome-scale metabolic model of Bacteroidales bacterium UBA4181. It holds 7 reactions and 9 genes.
The model file names no subsystems; reactions are grouped by the subsystem or pathway that their identifiers have in BiGG, VMH, KEGG or MetaCyc, so a group may be only a fragment of its pathway.

1. phosphate:oxaloacetate carboxy-lyase (adding phosphate;phosphoenolpyruvate-forming) (rxn00251_c0), EC 4.1.1.31
   Phosphate + Oxaloacetate + H+ <=> H2O + CO2 + Phosphoenolpyruvate  (cytosol)
   Genes: MDA3823635.1

2. (R)-Lactate:NAD+ oxidoreductase (rxn00500_c0), EC 1.1.1.28
   D-Lactate + NAD <=> NADH + Pyruvate + H+  (cytosol)
   Genes: MDA3821130.1

3. (S)-Lactate:ferricytochrome-c 2-oxidoreductase (rxn00145_c0), EC 1.1.2.3
   2 Cytochrome c3+ + L-Lactate <=> 2 Cytochrome c2+ + Pyruvate + 2 H+  (cytosol)
   Genes: MDA3822719.1

4. ATP:pyruvate,phosphate phosphotransferase (rxn00151_c0), EC 2.7.9.1
   ATP + Phosphate + Pyruvate => PPi + AMP + Phosphoenolpyruvate + 2 H+  (cytosol)
   Genes: MDA3822862.1 or MDA3823841.1

5. (S)-lactaldehyde:NAD+ oxidoreductase (rxn01053_c0), EC 1.2.1.-, 1.2.1.21, 1.2.1.22
   L-Lactaldehyde + H2O + NAD <=> NADH + 2 H+ + L-Lactate  (cytosol)
   Genes: MDA3821123.1

6. (S)-Malate:NADP+ oxidoreductase(oxaloacetate-decarboxylating) (rxn00161_c0), EC 1.1.1.40
   NADP + L-Malate => NADPH + CO2 + Pyruvate  (cytosol)
   Genes: MDA3822297.1

7. Acetyl-CoA:formate C-acetyltransferase (rxn00157_c0), EC 2.3.1.54
   Acetyl-CoA + Formate => CoA + Pyruvate  (cytosol)
   Genes: MDA3822853.1 or MDA3822154.1